A KEGG organism pathway
Organism: Thauera aromatica (Prokaryotes > Bacteria > Betaproteobacteria > Thauera)
Genes are placed on KEGG's reference pathway by orthology. The organism may not use every step.
Only part of this genome's gene assignments is listed here. (part 1 of 2)

Reaction sequence 1
1) Benzoyl-CoA <=> Cyclohexa-1,5-diene-1-carbonyl-CoA. Benzoyl-CoA + Reduced ferredoxin + 2 ATP + 2 H2O <=> Cyclohexa-1,5-diene-1-carbonyl-CoA + Oxidized ferredoxin + 2 Orthophosphate + 2 ADP (R02451, EC 1.3.7.8). Catalysed by benzoyl-CoA reductase subunit C: Tharo_1305; benzoyl-CoA reductase subunit B: Tharo_1306; benzoyl-CoA reductase subunit A: Tharo_1307; benzoyl-CoA reductase subunit D: Tharo_1308.
2) Cyclohexa-1,5-diene-1-carbonyl-CoA <=> 6-Hydroxycyclohex-1-ene-1-carbonyl-CoA. Cyclohexa-1,5-diene-1-carbonyl-CoA + H2O <=> 6-Hydroxycyclohex-1-ene-1-carbonyl-CoA (R05597, EC 4.2.1.100). Catalysed by cyclohexa-1,5-dienecarbonyl-CoA hydratase: Tharo_1304.
3) 6-Hydroxycyclohex-1-ene-1-carbonyl-CoA <=> 6-Oxocyclohex-1-ene-1-carbonyl-CoA. 6-Hydroxycyclohex-1-ene-1-carbonyl-CoA + NAD+ <=> 6-Oxocyclohex-1-ene-1-carbonyl-CoA + NADH + H+ (R05581, EC 1.1.1.368). Catalysed by 6-hydroxycyclohex-1-ene-1-carbonyl-CoA dehydrogenase: Tharo_1302, Tharo_3372.
4) 6-Oxocyclohex-1-ene-1-carbonyl-CoA <=> 3-Hydroxypimeloyl-CoA. 6-Oxocyclohex-1-ene-1-carbonyl-CoA + 2 H2O <=> 3-Hydroxypimeloyl-CoA (R05594, EC 3.7.1.21). Catalysed by 6-oxocyclohex-1-ene-carbonyl-CoA hydrolase: Tharo_1303.

Reaction sequence 2 (genes listed for only part of it)
1) Toluene <=> Benzylsuccinate. Toluene + Fumarate <=> Benzylsuccinate (R05598, EC 4.1.99.11). Catalysed by benzylsuccinate synthase alpha subunit: Tharo_3070.
2) Benzylsuccinate <=> Benzylsuccinyl-CoA. Reaction R05588.
3) Benzylsuccinyl-CoA <=> E-Phenylitaconyl-CoA. Reaction R05584.
4) E-Phenylitaconyl-CoA <=> (2S)-[(R)-Hydroxy(phenyl)methyl]succinyl-CoA. Reaction R05599.
5) (2S)-[(R)-Hydroxy(phenyl)methyl]succinyl-CoA <=> (S)-2-Benzoylsuccinyl-CoA. (2S)-[(R)-Hydroxy(phenyl)methyl]succinyl-CoA + NAD+ <=> (S)-2-Benzoylsuccinyl-CoA + NADH + H+ (R05575, EC 1.1.1.429). Catalysed by (2S)-[(R)-hydroxy(phenyl)methyl]-succinyl-CoA dehydrogenase BbsC subunit: Tharo_3088; (2S)-[(R)-hydroxy(phenyl)methyl]-succinyl-CoA dehydrogenase BbsD subunit: Tharo_3087.
6) (S)-2-Benzoylsuccinyl-CoA <=> Benzoyl-CoA. (S)-2-Benzoylsuccinyl-CoA + CoA <=> Benzoyl-CoA + Succinyl-CoA (R05587, EC 2.3.1.310). Catalysed by benzoylsuccinyl-CoA thiolase BbsA subunit: Tharo_3090; benzoylsuccinyl-CoA thiolase BbsB subunit: Tharo_3089.

Reaction sequence 3 (genes listed for only part of it)
1) D-Fructose 6-phosphate + D-Glyceraldehyde 3-phosphate <=> D-Erythrose 4-phosphate + D-Xylulose 5-phosphate (R01067, EC 2.2.1.1). Catalysed by transketolase: Tharo_2428.
2) D-Erythrose 4-phosphate + D-Fructose 6-phosphate <=> Sedoheptulose 7-phosphate + D-Glyceraldehyde 3-phosphate. Reaction R08575.
3) Sedoheptulose 7-phosphate + D-Glyceraldehyde 3-phosphate <=> D-Ribose 5-phosphate + D-Xylulose 5-phosphate (R01641, EC 2.2.1.1). Catalysed by transketolase: Tharo_2428.
4) D-Xylulose 5-phosphate <=> D-Ribulose 5-phosphate. Reaction R01529.
5) D-Ribulose 5-phosphate <=> D-Ribose 5-phosphate. D-Ribose 5-phosphate <=> D-Ribulose 5-phosphate (R01056, EC 5.3.1.6). Catalysed by ribose 5-phosphate isomerase A: Tharo_2404.

Reaction sequence 4 (genes listed for only part of it)
1) Nitrate <=> Nitrite. Nitrite + Acceptor + H2O <=> Nitrate + Reduced acceptor (R00798, EC 1.7.99.-). Catalysed by assimilatory nitrate reductase catalytic subunit: Tharo_1012.
2) Nitrite <=> Nitric oxide. Nitric oxide + H2O + Ferricytochrome c <=> Nitrite + Ferrocytochrome c + H+ (R00783, EC 1.7.2.1). Catalysed by nitrite reductase (NO-forming) / hydroxylamine reductase: Tharo_1743. Alternatively: Nitric oxide + H2O + Oxidized azurin <=> Nitrite + Reduced azurin + H+ (R00785, EC 1.7.2.1). Catalysed by nitrite reductase (NO-forming) / hydroxylamine reductase: Tharo_1743.
3) Nitric oxide <=> Nitrous oxide. Reaction R00294.
4) Nitrous oxide <=> Nitrogen. Reaction R02804.

Reaction sequence 5
1) Nitrate <=> Nitrite. Reaction R00798 (Tharo_1012), as in step 1 of reaction sequence 4.
2) Nitrite <=> Ammonia. Ammonia + 3 NAD+ + 2 H2O <=> Nitrite + 3 NADH + 3 H+ (R00787, EC 1.7.1.4). Catalysed by nitrite reductase [NAD(P)H] small subunit: Tharo_1009. Alternatively: Ammonia + 3 NADP+ + 2 H2O <=> Nitrite + 3 NADPH + 3 H+ (R00789, EC 1.7.1.4). Catalysed by nitrite reductase [NAD(P)H] small subunit: Tharo_1009.

Reaction sequence 6
1) Phosphoenolpyruvate + CO2 <=> Oxaloacetate. Orthophosphate + Oxaloacetate <=> H2O + Phosphoenolpyruvate + CO2 (R00345, EC 4.1.1.31). Catalysed by phosphoenolpyruvate carboxylase: Tharo_1557.
2) Oxaloacetate <=> (S)-Malate. (S)-Malate + NAD+ <=> Oxaloacetate + NADH + H+ (R00342, EC 1.1.1.37). Catalysed by malate dehydrogenase: Tharo_1477.

Reaction sequence 7 (genes listed for only part of it)
1) 5-Amino-6-(1-D-ribitylamino)uracil <=> 5-Amino-5-(4-hydroxybenzyl)-6-(D-ribitylimino)-5,6-dihydrouracil. Reaction R12161.
2) 5-Amino-5-(4-hydroxybenzyl)-6-(D-ribitylimino)-5,6-dihydrouracil <=> 7,8-Didemethyl-8-hydroxy-5-deazariboflavin. Reaction R12162.
3) New starting compound: (2S)-2-Phospholactate <=> (2S)-Lactyl-2-diphospho-5'-guanosine. Reaction R09397.
4) (2S)-Lactyl-2-diphospho-5'-guanosine + 7,8-Didemethyl-8-hydroxy-5-deazariboflavin <=> Coenzyme F420-0. 7,8-Didemethyl-8-hydroxy-5-deazariboflavin + (2S)-Lactyl-2-diphospho-5'-guanosine <=> Coenzyme F420-0 + GMP (R09398, EC 2.7.8.28). Catalysed by LPPG:FO 2-phospho-L-lactate transferase: Tharo_0192.
5) Coenzyme F420-0 <=> Coenzyme F420-1. Coenzyme F420-0 + GTP + L-Glutamate <=> Coenzyme F420-1 + GDP + Orthophosphate (R09399, EC 6.3.2.31). Catalysed by coenzyme F420-0:L-glutamate ligase / coenzyme F420-1:gamma-L-glutamate ligase: Tharo_0191.
6) Coenzyme F420-1 <=> Coenzyme F420. Coenzyme F420-1 + GTP + L-Glutamate <=> Coenzyme F420 + GDP + Orthophosphate (R09400, EC 6.3.2.34). Catalysed by coenzyme F420-0:L-glutamate ligase / coenzyme F420-1:gamma-L-glutamate ligase: Tharo_0191.

Further reactions
- Acetyl-CoA <=> Malonyl-CoA. ATP + Acetyl-CoA + HCO3- <=> ADP + Orthophosphate + Malonyl-CoA (R00742, EC 6.4.1.2). Catalysed by acetyl-CoA carboxylase, biotin carboxylase subunit: Tharo_2919; acetyl-CoA carboxylase carboxyl transferase subunit alpha: Tharo_0979; acetyl-CoA carboxylase carboxyl transferase subunit beta: Tharo_1191; acetyl-CoA carboxylase biotin carboxyl carrier protein: Tharo_0905.
- 3-Hydroxypropionyl-CoA <=> Propenoyl-CoA. 3-Hydroxypropionyl-CoA <=> Propenoyl-CoA + H2O (R03045, EC 4.2.1.17). Catalysed by enoyl-CoA hydratase: Tharo_0611, Tharo_1871.
- Propanoyl-CoA <=> (S)-Methylmalonyl-CoA. ATP + Propanoyl-CoA + HCO3- <=> ADP + Orthophosphate + (S)-Methylmalonyl-CoA (R01859, EC 6.4.1.3). Catalysed by propionyl-CoA carboxylase alpha subunit: Tharo_2792; propionyl-CoA carboxylase beta subunit: Tharo_2793.
- (R)-Methylmalonyl-CoA <=> Succinyl-CoA (R00833, EC 5.4.99.2). Catalysed by methylmalonyl-CoA mutase: Tharo_2795; methylmalonyl-CoA mutase, N-terminal domain: Tharo_2547; methylmalonyl-CoA mutase, C-terminal domain: Tharo_2546.
- Succinate <=> Fumarate. Quinone + Succinate <=> Hydroquinone + Fumarate (R02164, EC 1.3.5.1). Catalysed by succinate dehydrogenase iron-sulfur subunit: Tharo_1482.
- Fumarate <=> (S)-Malate. (S)-Malate <=> Fumarate + H2O (R01082, EC 4.2.1.2). Catalysed by fumarate hydratase, class I: Tharo_1709.
- Crotonoyl-CoA <=> (S)-3-Hydroxybutanoyl-CoA. (S)-3-Hydroxybutanoyl-CoA <=> Crotonoyl-CoA + H2O (R03026, EC 4.2.1.17). Catalysed by enoyl-CoA hydratase: Tharo_0611, Tharo_1871; enoyl-CoA hydratase / 3-hydroxyacyl-CoA dehydrogenase: Tharo_2563.
- (S)-3-Hydroxybutanoyl-CoA <=> Acetoacetyl-CoA. (S)-3-Hydroxybutanoyl-CoA + NAD+ <=> Acetoacetyl-CoA + NADH + H+ (R01975, EC 1.1.1.35). Catalysed by 3-hydroxyacyl-CoA dehydrogenase: Tharo_0796; enoyl-CoA hydratase / 3-hydroxyacyl-CoA dehydrogenase: Tharo_2563.
- Acetoacetyl-CoA <=> Acetyl-CoA. 2 Acetyl-CoA <=> CoA + Acetoacetyl-CoA (R00238, EC 2.3.1.16, 2.3.1.9). Catalysed by acetyl-CoA C-acetyltransferase: Tharo_1121, Tharo_1703, Tharo_2947; acetyl-CoA acyltransferase: Tharo_0797, Tharo_2541.
- Acetyl-CoA <=> Pyruvate. 2 Reduced ferredoxin + Acetyl-CoA + CO2 + 2 H+ <=> 2 Oxidized ferredoxin + Pyruvate + CoA (R01196, EC 1.2.7.11). Catalysed by 2-oxoglutarate/2-oxoacid ferredoxin oxidoreductase subunit alpha: Tharo_1301; 2-oxoglutarate/2-oxoacid ferredoxin oxidoreductase subunit beta: Tharo_1300.
- Succinyl-CoA <=> 2-Oxoglutarate. 2 Reduced ferredoxin + Succinyl-CoA + CO2 + 2 H+ <=> 2 Oxidized ferredoxin + 2-Oxoglutarate + CoA (R01197, EC 1.2.7.11, 1.2.7.3). Catalysed by 2-oxoglutarate/2-oxoacid ferredoxin oxidoreductase subunit alpha: Tharo_1301; 2-oxoglutarate/2-oxoacid ferredoxin oxidoreductase subunit beta: Tharo_1300.
- Isocitrate <=> cis-Aconitate. Isocitrate <=> cis-Aconitate + H2O (R01900, EC 4.2.1.3). Catalysed by aconitate hydratase: Tharo_1471; aconitate hydratase 2 / 2-methylisocitrate dehydratase: Tharo_1472.
- cis-Aconitate <=> Citrate. Citrate <=> cis-Aconitate + H2O (R01325, EC 4.2.1.3). Catalysed by aconitate hydratase: Tharo_1471; aconitate hydratase 2 / 2-methylisocitrate dehydratase: Tharo_1472.
- Acetoacetyl-CoA <=> (R)-3-Hydroxybutanoyl-CoA. (R)-3-Hydroxybutanoyl-CoA + NADP+ <=> Acetoacetyl-CoA + NADPH + H+ (R01977, EC 1.1.1.36). Catalysed by acetoacetyl-CoA reductase: Tharo_0674, Tharo_1156, Tharo_1157.
- (R)-3-Hydroxybutanoyl-CoA <=> Crotonoyl-CoA. (R)-3-Hydroxybutanoyl-CoA <=> Crotonoyl-CoA + H2O (R03027, EC 4.2.1.55). Catalysed by 3-hydroxybutyryl-CoA dehydratase: Tharo_0843.
- Oxaloacetate + Acetyl-CoA <=> Citrate. Citrate + CoA <=> Acetyl-CoA + H2O + Oxaloacetate (R00351, EC 2.3.3.1). Catalysed by citrate synthase: Tharo_1484.
- 2-Oxoglutarate <=> L-Glutamate. L-Glutamate + NADP+ + H2O <=> 2-Oxoglutarate + Ammonia + NADPH + H+ (R00248, EC 1.4.1.13, 1.4.1.4). Catalysed by glutamate dehydrogenase (NADP+): Tharo_3302; glutamate synthase (NADPH) small chain: Tharo_0832.
- 3-Phospho-D-glycerate <=> 3-Phospho-D-glyceroyl phosphate. ATP + 3-Phospho-D-glycerate <=> ADP + 3-Phospho-D-glyceroyl phosphate (R01512, EC 2.7.2.3). Catalysed by phosphoglycerate kinase: Tharo_2430.
- 3-Phospho-D-glyceroyl phosphate <=> D-Glyceraldehyde 3-phosphate. D-Glyceraldehyde 3-phosphate + Orthophosphate + NAD+ <=> 3-Phospho-D-glyceroyl phosphate + NADH + H+ (R01061, EC 1.2.1.12). Catalysed by glyceraldehyde 3-phosphate dehydrogenase (phosphorylating): Tharo_2429.
- D-Fructose 1,6-bisphosphate <=> D-Fructose 6-phosphate. D-Fructose 1,6-bisphosphate + H2O <=> D-Fructose 6-phosphate + Orthophosphate (R00762, EC 3.1.3.11). Catalysed by fructose-1,6-bisphosphatase I: Tharo_1036.
- Glutarate <=> Glutaryl-CoA. Glutarate + Succinyl-CoA <=> Glutaryl-CoA + Succinate (R13035, EC 2.8.3.-). Catalysed by glutaryl-CoA transferase: Tharo_1820.
- Glutaryl-CoA <=> Crotonoyl-CoA. Glutaryl-CoA + Electron-transferring flavoprotein <=> Crotonoyl-CoA + Reduced electron-transferring flavoprotein + CO2 (R02488, EC 1.3.8.6). Catalysed by glutaryl-CoA dehydrogenase: Tharo_1819.
- Glycine <=> L-Serine. 5,10-Methylenetetrahydrofolate + Glycine + H2O <=> Tetrahydrofolate + L-Serine (R00945, EC 2.1.2.1). Catalysed by glycine hydroxymethyltransferase: Tharo_0290, Tharo_2382.
- p-Tolualdehyde <=> Toluate. p-Tolualdehyde + NADP+ + H2O <=> Toluate + NADPH + H+ (R05289, EC 1.2.1.28). Catalysed by benzaldehyde dehydrogenase (NAD): Tharo_2908, Tharo_2940.
- 2-Methylbenzaldehyde <=> o-Toluate. 2-Methylbenzaldehyde + NADP+ + H2O <=> o-Toluate + NADPH + H+ (R05663, EC 1.2.1.28). Catalysed by benzaldehyde dehydrogenase (NAD): Tharo_2908, Tharo_2940.
- 3-Methylbenzaldehyde <=> m-Methylbenzoate. 3-Methylbenzaldehyde + NADP+ + H2O <=> m-Methylbenzoate + NADPH + H+ (R05664, EC 1.2.1.28). Catalysed by benzaldehyde dehydrogenase (NAD): Tharo_2908, Tharo_2940.
- Phenylacetyl-CoA <=> 2-(1,2-Epoxy-1,2-dihydrophenyl)acetyl-CoA. Phenylacetyl-CoA + Oxygen + NADPH + H+ <=> 2-(1,2-Epoxy-1,2-dihydrophenyl)acetyl-CoA + H2O + NADP+ (R09838, EC 1.14.13.149). Catalysed by ring-1,2-phenylacetyl-CoA epoxidase subunit PaaB: Tharo_1260; ring-1,2-phenylacetyl-CoA epoxidase subunit PaaE: Tharo_1263.
- 2-(1,2-Epoxy-1,2-dihydrophenyl)acetyl-CoA <=> 2-Oxepin-2(3H)-ylideneacetyl-CoA (R09837, EC 5.3.3.18). Catalysed by 2-(1,2-epoxy-1,2-dihydrophenyl)acetyl-CoA isomerase: Tharo_1256.
- 3-Oxo-5,6-dehydrosuberyl-CoA <=> 5-Carboxy-2-pentenoyl-CoA. 3-Oxo-5,6-dehydrosuberyl-CoA + CoA <=> 5-Carboxy-2-pentenoyl-CoA + Acetyl-CoA (R09839, EC 2.3.1.223). Catalysed by 2-(1,2-epoxy-1,2-dihydrophenyl)acetyl-CoA isomerase: Tharo_1256.
- 5-Carboxy-2-pentenoyl-CoA <=> (3S)-3-Hydroxyadipyl-CoA. 5-Carboxy-2-pentenoyl-CoA + H2O <=> (3S)-3-Hydroxyadipyl-CoA (R06942, EC 4.2.1.17). Catalysed by enoyl-CoA hydratase: Tharo_0611, Tharo_1871.
- (3S)-3-Hydroxyadipyl-CoA <=> 3-Oxoadipyl-CoA. (3S)-3-Hydroxyadipyl-CoA + NAD+ <=> 3-Oxoadipyl-CoA + NADH + H+ (R06941, EC 1.1.1.157). Catalysed by 3-hydroxybutyryl-CoA dehydrogenase: Tharo_0168, Tharo_1146, Tharo_1169.
- 3-Oxoadipyl-CoA <=> Succinyl-CoA. Succinyl-CoA + Acetyl-CoA <=> CoA + 3-Oxoadipyl-CoA (R00829, EC 2.3.1.16, 2.3.1.174). Catalysed by acetyl-CoA acyltransferase: Tharo_0797, Tharo_2541; 3-oxoadipyl-CoA thiolase: Tharo_1265.
- Acetate <=> Acetyl-CoA. ATP + Acetate + CoA <=> AMP + Diphosphate + Acetyl-CoA (R00235, EC 6.2.1.1). Catalysed by acetyl-CoA synthetase: Tharo_1710.
- (2R)-3-Sulfolactate <=> 3-Sulfopyruvate. (2R)-3-Sulfolactate + NAD+ <=> 3-Sulfopyruvate + NADH + H+ (R07136, EC 1.1.1.37). Catalysed by malate dehydrogenase: Tharo_1477.
- L-Aspartate <=> 4-Phospho-L-aspartate. ATP + L-Aspartate <=> ADP + 4-Phospho-L-aspartate (R00480, EC 2.7.2.4). Catalysed by aspartate kinase: Tharo_1088.
- 4-Phospho-L-aspartate <=> L-Aspartate 4-semialdehyde. L-Aspartate 4-semialdehyde + Orthophosphate + NADP+ <=> 4-Phospho-L-aspartate + NADPH + H+ (R02291, EC 1.2.1.11). Catalysed by aspartate-semialdehyde dehydrogenase: Tharo_1184.
- 2-Hydroxy-5-carboxymethylmuconate semialdehyde <=> 5-Carboxymethyl-2-hydroxymuconate. 2-Hydroxy-5-carboxymethylmuconate semialdehyde + NAD+ + H2O <=> 5-Carboxymethyl-2-hydroxymuconate + NADH + H+ (R04418, EC 1.1.1.312). Catalysed by 2-hydroxy-4-carboxymuconate semialdehyde hemiacetal dehydrogenase: Tharo_1104.
- 2-Hydroxycyclohexane-1-carbonyl-CoA <=> 2-Oxocyclohexane-1-carbonyl-CoA. 2-Hydroxycyclohexane-1-carbonyl-CoA + NAD+ <=> 2-Oxocyclohexane-1-carbonyl-CoA + NADH + H+ (R05582, EC 1.1.1.-). Catalysed by 2-hydroxycyclohexanecarboxyl-CoA dehydrogenase: Tharo_1876.
- (S)-Malate <=> Pyruvate + CO2. (S)-Malate + NADP+ <=> Pyruvate + CO2 + NADPH + H+ (R00216, EC 1.1.1.40). Catalysed by malate dehydrogenase (oxaloacetate-decarboxylating)(NADP+): Tharo_0862.
- 3'-Phosphoadenylyl sulfate <=> Sulfite. Thioredoxin + 3'-Phosphoadenylyl sulfate <=> Thioredoxin disulfide + Sulfite + Adenosine 3',5'-bisphosphate (R02021, EC 1.8.4.8). Catalysed by phosphoadenosine phosphosulfate reductase: Tharo_0785.
- 3-(Methylthio)propanoyl-CoA <=> 3-(Methylthio)acryloyl-CoA. 3-(Methylthio)propanoyl-CoA + Acceptor <=> 3-(Methylthio)acryloyl-CoA + Reduced acceptor (R11130, EC 1.3.99.41). Catalysed by 3-(methylsulfanyl)propanoyl-CoA dehydrogenase: Tharo_1123.
- Benzaldehyde <=> Benzoate. Benzaldehyde + NAD+ + H2O <=> Benzoate + NADH + H+ (R01419, EC 1.2.1.28). Catalysed by benzaldehyde dehydrogenase (NAD): Tharo_2908, Tharo_2940.
- (Z)-But-2-ene-1,2,3-tricarboxylate <=> (2S,3R)-3-Hydroxybutane-1,2,3-tricarboxylate. (2S,3R)-3-Hydroxybutane-1,2,3-tricarboxylate <=> (Z)-But-2-ene-1,2,3-tricarboxylate + H2O (R04425, EC 4.2.1.99). Catalysed by aconitate hydratase 2 / 2-methylisocitrate dehydratase: Tharo_1472.
- Glycolate <=> Glyoxylate. Glycolate + Oxygen <=> Glyoxylate + Hydrogen peroxide (R00475, EC 1.1.3.15). Catalysed by glycolate dehydrogenase FAD-linked subunit: Tharo_2591; glycolate dehydrogenase FAD-binding subunit: Tharo_2589; glycolate dehydrogenase iron-sulfur subunit: Tharo_2588.
- Glycolate <=> Glyoxylate. Glycolate + Acceptor <=> Glyoxylate + Reduced acceptor (R00476, EC 1.1.99.14). Catalysed by glycolate dehydrogenase FAD-linked subunit: Tharo_2591; glycolate dehydrogenase FAD-binding subunit: Tharo_2589; glycolate dehydrogenase iron-sulfur subunit: Tharo_2588.
- (S)-Malate <=> Glyoxylate. (S)-Malate + CoA <=> Acetyl-CoA + H2O + Glyoxylate (R00472, EC 2.3.3.9). Catalysed by malate synthase: Tharo_1149.
- Enolpyruvoyl-2-diphospho-5'-guanosine + 7,8-Didemethyl-8-hydroxy-5-deazariboflavin <=> Dehydro coenzyme F420-0. Enolpyruvoyl-2-diphospho-5'-guanosine + 7,8-Didemethyl-8-hydroxy-5-deazariboflavin <=> GMP + Dehydro coenzyme F420-0 (R12648, EC 2.7.8.28). Catalysed by LPPG:FO 2-phospho-L-lactate transferase: Tharo_0192.
- Pyruvate <=> Acetyl-CoA. Pyruvate + CoA + NAD+ <=> Acetyl-CoA + CO2 + NADH + H+ (R00209, EC 1.2.1.104). Catalysed by pyruvate dehydrogenase E1 component: Tharo_2628; dihydrolipoyl dehydrogenase: Tharo_1487, Tharo_2630; pyruvate dehydrogenase E2 component (dihydrolipoyllysine-residue acetyltransferase): Tharo_2629.
- (S)-3-Hydroxybutanoyl-CoA <=> Acetoacetyl-CoA. (S)-3-Hydroxybutanoyl-CoA + NADP+ <=> Acetoacetyl-CoA + NADPH + H+ (R01976, EC 1.1.1.157). Catalysed by 3-hydroxybutyryl-CoA dehydrogenase: Tharo_0168, Tharo_1146, Tharo_1169.
- L-Glutamate <=> L-Glutamine. 2 L-Glutamate + NADP+ <=> L-Glutamine + 2-Oxoglutarate + NADPH + H+ (R00114, EC 1.4.1.13). Catalysed by glutamate synthase (NADPH) small chain: Tharo_0832.

Name of this pathway: Microbial metabolism in diverse environments - Thauera aromatica
KEGG pathway tak01120
Class: Pathway map
